Model Exported from COBRA Toolbox (emilpaulitz/PCM): glycerolipid metabolism
Organism: an organism or community that the file does not name
5 reactions and 2 genes.

1. glycerol:NAD+ oxidoreductase, EC 1.1.1.21, 1.1.1.72
   NAD+ + Glycerol => NADH + H+, proton + D-Glyceraldehyde  (chloroplast)
   Rhea 30027, 30028; KEGG R01036; MetaNetX MNXR95709
   Note: Evidence and GPR from Uniprot or BRENDA

2. UDP-sulfoquinovose synthase, EC 3.13.1.1
   UDP-Glucose + H+, proton + Sulfite => H2O, water + UDP-6-sulfoquinovose  (chloroplast)
   Genes: ATJea_4G39960
   Rhea 13197, 13198; KEGG R05775; MetaNetX MNXR190084

3. D-glyceraldehyde:NAD+ oxidoreductase, EC 1.2.1.3
   H2O, water + NAD+ + D-Glyceraldehyde => NADH + 2 H+, proton + Glycerate  (chloroplast)
   Genes: At4g34240
   Rhea 30783, 30784; KEGG R01752; MetaNetX MNXR100310
   Note: Imported from aragem model, gpr from Uniprot

4. ATP:glycerol 3-phosphotransferase, EC 2.7.1.30
   Adenosine 5-triphosphate + Glycerol <=> Adenosine 5-diphosphate + H+, proton + sn-Glycerol 3-phosphate  (chloroplast)
   Rhea 21644, 21645; KEGG R00847; MetaNetX MNXR100348
   Note: Evidence and GPR from Uniprot or BRENDA

5. glycerol:NADP+ oxidoreductase, EC 1.1.1.2, 1.1.1.21, 1.1.1.372, 1.1.1.72
   NADP+ + Glycerol => NADPH + H+, proton + D-Glyceraldehyde  (chloroplast)
   Rhea 23592, 23593; KEGG R01041; MetaNetX MNXR95711
   Note: Evidence and GPR from Uniprot or BRENDA